Pyrimidine metabolism in an organism or community that the file does not name
Subsystem of Aliivibrio_sp_A10_bc56_testmultiplegenomes (TheMEMOLab/SalmonMicrobialGenomeAtlas_SMGA), a genome-scale metabolic model of an organism or community that the file does not name. It holds 64 reactions and 36 genes.
The model file names no subsystems; reactions are grouped by the subsystem or pathway that their identifiers have in BiGG, VMH, KEGG or MetaCyc, so a group may be only a fragment of its pathway.

reaction | equation | compartment | EC | gene rule | PMID
ATP 2 deoxy 5 hydroxymethylcytidine 5 diphosphate phosphotransferase | ATP + 2do5hmc5dp -> ADP + 2do5hmc5tp | cytosol | 2.7.4.6 | Aliivibrio_sp._A10_bc56__testmultiplegenomes.RAST.CDS.1685 | -
ATP UDP phosphotransferase | ATP + UDP <-> ADP + UTP | cytosol | 2.7.4.6 | Aliivibrio_sp._A10_bc56__testmultiplegenomes.RAST.CDS.1685 | -
UTP cytidine 5 phosphotransferase | UTP + Cytidine -> H+ + UDP + CMP | cytosol | 2.7.1.48 | Aliivibrio_sp._A10_bc56__testmultiplegenomes.RAST.CDS.242 | -
UTP ammonia ligase ADP forming | ATP + Ammonium + UTP -> 2 H+ + ADP + Phosphate + CTP | cytosol | 6.3.4.2 | Aliivibrio_sp._A10_bc56__testmultiplegenomes.RAST.CDS.547 | -
CTP diphosphohydrolase diphosphate forming | H2O + CTP -> 2 H+ + Diphosphate + CMP | cytosol | 3.6.1.-, 3.6.1.65, 3.6.1.8 | Aliivibrio_sp._A10_bc56__testmultiplegenomes.RAST.CDS.548 | -
ATP CDP phosphotransferase | ATP + CDP <-> ADP + CTP | cytosol | 2.7.4.6 | Aliivibrio_sp._A10_bc56__testmultiplegenomes.RAST.CDS.1685 | -
2 Deoxyuridine 5 triphosphate oxydized thioredoxin 2 oxidoreductase | CTP + Reduced thioredoxin -> H2O + DCTP + Oxidized thioredoxin | cytosol | 1.17.4.2 | Aliivibrio_sp._A10_bc56__testmultiplegenomes.RAST.CDS.3770 | -
ATP dCDP phosphotransferase | ATP + DCDP <-> ADP + DCTP | cytosol | 2.7.4.6 | Aliivibrio_sp._A10_bc56__testmultiplegenomes.RAST.CDS.1685 | -
dCTP uridine 5 phosphotransferase | Uridine + DCTP <-> H+ + UMP + DCDP | cytosol | 2.7.1.48 | Aliivibrio_sp._A10_bc56__testmultiplegenomes.RAST.CDS.242 | -
ATP dCMP phosphotransferase | ATP + H+ + DCMP <-> ADP + DCDP | cytosol | 2.7.4.14, 2.7.4.25 | Aliivibrio_sp._A10_bc56__testmultiplegenomes.RAST.CDS.250 | -
dCTP cytidine 5 phosphotransferase | Cytidine + DCTP <-> H+ + CMP + DCDP | cytosol | 2.7.1.48 | Aliivibrio_sp._A10_bc56__testmultiplegenomes.RAST.CDS.242 | -
ATP UMP phosphotransferase | ATP + H+ + UMP <-> ADP + UDP | cytosol | 2.7.4.14, 2.7.4.22, 2.7.4.4 | Aliivibrio_sp._A10_bc56__testmultiplegenomes.RAST.CDS.464 | -
Uridine 5 monophosphate phosphohydrolase | H2O + UMP -> Phosphate + Uridine | cytosol | 3.1.3.5 | (Aliivibrio_sp._A10_bc56__testmultiplegenomes.RAST.CDS.1123 or Aliivibrio_sp._A10_bc56__testmultiplegenomes.RAST.CDS.541) or (Aliivibrio_sp._A10_bc56__testmultiplegenomes.RAST.CDS.1858 or Aliivibrio_sp._A10_bc56__testmultiplegenomes.RAST.CDS.2680 or Aliivibrio_sp._A10_bc56__testmultiplegenomes.RAST.CDS.2588 or Aliivibrio_sp._A10_bc56__testmultiplegenomes.RAST.CDS.3089) or Aliivibrio_sp._A10_bc56__testmultiplegenomes.RAST.CDS.541 | -
ATP uridine 5 phosphotransferase | ATP + Uridine -> H+ + ADP + UMP | cytosol | 2.7.1.48 | Aliivibrio_sp._A10_bc56__testmultiplegenomes.RAST.CDS.242 | -
ITP uridine 5 phosphotransferase | ITP + Uridine <-> H+ + UMP + IDP | cytosol | 2.7.1.48 | Aliivibrio_sp._A10_bc56__testmultiplegenomes.RAST.CDS.242 | -
ITP cytidine 5 phosphotransferase | Cytidine + ITP <-> H+ + CMP + IDP | cytosol | 2.7.1.48 | Aliivibrio_sp._A10_bc56__testmultiplegenomes.RAST.CDS.242 | -
dATP uridine 5 phosphotransferase | Uridine + DATP <-> H+ + UMP + DADP | cytosol | 2.7.1.48 | Aliivibrio_sp._A10_bc56__testmultiplegenomes.RAST.CDS.242 | -
dATP cytidine 5 phosphotransferase | Cytidine + DATP <-> H+ + CMP + DADP | cytosol | 2.7.1.48 | Aliivibrio_sp._A10_bc56__testmultiplegenomes.RAST.CDS.242 | -
dGTP uridine 5 phosphotransferase | Uridine + DGTP <-> H+ + UMP + DGDP | cytosol | 2.7.1.48 | Aliivibrio_sp._A10_bc56__testmultiplegenomes.RAST.CDS.242 | -
dGTP cytidine 5 phosphotransferase | Cytidine + DGTP <-> H+ + CMP + DGDP | cytosol | 2.7.1.48 | Aliivibrio_sp._A10_bc56__testmultiplegenomes.RAST.CDS.242 | -
dUTP uridine 5 phosphotransferase | Uridine + DUTP <-> H+ + UMP + DUDP | cytosol | 2.7.1.48 | Aliivibrio_sp._A10_bc56__testmultiplegenomes.RAST.CDS.242 | -
ATP dUMP phosphotransferase | ATP + H+ + DUMP <-> ADP + DUDP | cytosol | 2.7.4.4, 2.7.4.9 | Aliivibrio_sp._A10_bc56__testmultiplegenomes.RAST.CDS.224 | -
ATP dUDP phosphotransferase | ATP + DUDP <-> ADP + DUTP | cytosol | 2.7.4.6 | Aliivibrio_sp._A10_bc56__testmultiplegenomes.RAST.CDS.1685 | -
dUTP cytidine 5 phosphotransferase | Cytidine + DUTP <-> H+ + CMP + DUDP | cytosol | 2.7.1.48 | Aliivibrio_sp._A10_bc56__testmultiplegenomes.RAST.CDS.242 | -
UTP uridine 5 phosphotransferase | UTP + Uridine -> H+ + UDP + UMP | cytosol | 2.7.1.48 | Aliivibrio_sp._A10_bc56__testmultiplegenomes.RAST.CDS.242 | -
GTP uridine 5 phosphotransferase | GTP + Uridine -> H+ + UMP + GDP | cytosol | 2.7.1.48 | Aliivibrio_sp._A10_bc56__testmultiplegenomes.RAST.CDS.242 | -
Uridine phosphate alpha D ribosyltransferase | Phosphate + Uridine <-> Uracil + Alpha-D-Ribose 1-phosphate | cytosol | 2.4.2.2, 2.4.2.3 | Aliivibrio_sp._A10_bc56__testmultiplegenomes.RAST.CDS.2701 | -
UMP diphosphate phospho alpha D ribosyltransferase | 5-Phospho-alpha-D-ribose 1-diphosphate + Uracil -> H+ + Diphosphate + UMP | cytosol | 2.4.2.9 | Aliivibrio_sp._A10_bc56__testmultiplegenomes.RAST.CDS.432 | -
deoxyuridine orthophosphate 2 deoxy D ribosyltransferase | Phosphate + Deoxyuridine <-> Uracil + 2-Deoxy-D-ribose 1-phosphate | cytosol | 2.4.2.1, 2.4.2.23, 2.4.2.3 | Aliivibrio_sp._A10_bc56__testmultiplegenomes.RAST.CDS.1570 or Aliivibrio_sp._A10_bc56__testmultiplegenomes.RAST.CDS.3096 | -
thymidine phosphate deoxy alpha D ribosyltransferase | Phosphate + Thymidine <-> Thymine + 2-Deoxy-D-ribose 1-phosphate | cytosol | 2.4.2.2, 2.4.2.4 | Aliivibrio_sp._A10_bc56__testmultiplegenomes.RAST.CDS.1568 | -
dTTP uridine 5 phosphotransferase | Uridine + DTTP -> H+ + UMP + DTDP | cytosol | 2.7.1.48 | Aliivibrio_sp._A10_bc56__testmultiplegenomes.RAST.CDS.242 | -
ATP dTDP phosphotransferase | ATP + DTDP <-> ADP + DTTP | cytosol | 2.7.4.6 | Aliivibrio_sp._A10_bc56__testmultiplegenomes.RAST.CDS.1685 | -
dTTP cytidine 5 phosphotransferase | Cytidine + DTTP -> H+ + CMP + DTDP | cytosol | 2.7.1.48 | Aliivibrio_sp._A10_bc56__testmultiplegenomes.RAST.CDS.242 | -
ATP dTMP phosphotransferase | ATP + H+ + DTMP <-> ADP + DTDP | cytosol | 2.7.4.12, 2.7.4.13, 2.7.4.9 | Aliivibrio_sp._A10_bc56__testmultiplegenomes.RAST.CDS.224 | -
UTP L glutamine amido ligase ADP forming | ATP + H2O + L-Glutamine + UTP -> 2 H+ + ADP + Phosphate + L-Glutamate + CTP | cytosol | 6.3.4.2 | Aliivibrio_sp._A10_bc56__testmultiplegenomes.RAST.CDS.547 | -
Uridine triphosphate pyrophosphohydrolase | H2O + UTP -> 2 H+ + Diphosphate + UMP | cytosol | 3.6.1.19, 3.6.1.8 | Aliivibrio_sp._A10_bc56__testmultiplegenomes.RAST.CDS.548 | -
2 Deoxyuridine 5 triphosphate oxydized thioredoxin 2 oxidoreductase | UTP + Reduced thioredoxin -> H2O + DUTP + Oxidized thioredoxin | cytosol | 1.17.4.2 | Aliivibrio_sp._A10_bc56__testmultiplegenomes.RAST.CDS.3770 | -
UDP glucose glucophosphohydrolase | H2O + UDPglucose -> 2 H+ + UMP + D-Glucose 1-phosphate | cytosol | 3.6.1.45, 3.6.1.8, 3.6.1.9 | Aliivibrio_sp._A10_bc56__testmultiplegenomes.RAST.CDS.2588 or Aliivibrio_sp._A10_bc56__testmultiplegenomes.RAST.CDS.1858 | -
Cytidine 5 monophosphate phosphoribohydrolase | H2O + CMP <-> Cytosine + Alpha-D-Ribose 5-phosphate | cytosol | 3.2.2.10 | Aliivibrio_sp._A10_bc56__testmultiplegenomes.RAST.CDS.1662 | -
Cytosine aminohydrolase | H2O + H+ + Cytosine -> Ammonium + Uracil | cytosol | 3.5.4.1 | Aliivibrio_sp._A10_bc56__testmultiplegenomes.RAST.CDS.1595 | -
Cytidine 5 monophosphate phosphohydrolase | H2O + CMP -> Phosphate + Cytidine | cytosol | 3.1.3.5, 3.1.3.91 | (Aliivibrio_sp._A10_bc56__testmultiplegenomes.RAST.CDS.1123 or Aliivibrio_sp._A10_bc56__testmultiplegenomes.RAST.CDS.541) or (Aliivibrio_sp._A10_bc56__testmultiplegenomes.RAST.CDS.3089 or Aliivibrio_sp._A10_bc56__testmultiplegenomes.RAST.CDS.2680 or Aliivibrio_sp._A10_bc56__testmultiplegenomes.RAST.CDS.2588 or Aliivibrio_sp._A10_bc56__testmultiplegenomes.RAST.CDS.1858) or Aliivibrio_sp._A10_bc56__testmultiplegenomes.RAST.CDS.541 | -
ATP cytidine 5 phosphotransferase | ATP + Cytidine -> H+ + ADP + CMP | cytosol | 2.7.1.-, 2.7.1.213, 2.7.1.48 | Aliivibrio_sp._A10_bc56__testmultiplegenomes.RAST.CDS.242 | -
GTP cytidine 5 phosphotransferase | GTP + Cytidine -> H+ + GDP + CMP | cytosol | 2.7.1.-, 2.7.1.48 | Aliivibrio_sp._A10_bc56__testmultiplegenomes.RAST.CDS.242 | -
Cytidine aminohydrolase | H2O + H+ + Cytidine -> Ammonium + Uridine | cytosol | 3.5.4.5 | Aliivibrio_sp._A10_bc56__testmultiplegenomes.RAST.CDS.2646 | -
ATP CMP phosphotransferase | ATP + H+ + CMP <-> ADP + CDP | cytosol | 2.7.4.14, 2.7.4.25 | Aliivibrio_sp._A10_bc56__testmultiplegenomes.RAST.CDS.250 | -
2 Deoxycytidine diphosphate oxidized thioredoxin 2 oxidoreductase | CDP + Reduced thioredoxin -> H2O + DCDP + Oxidized thioredoxin | cytosol | 1.17.4.1 | Aliivibrio_sp._A10_bc56__testmultiplegenomes.RAST.CDS.2293 or Aliivibrio_sp._A10_bc56__testmultiplegenomes.RAST.CDS.2294 | -
hydrogen carbonate L glutamine amido ligase ADP forming carbamate phosphorylating | 2 ATP + H2O + L-Glutamine + Bicarbonate -> 2 H+ + 2 ADP + Phosphate + L-Glutamate + Carbamoyl phosphate | cytosol | 6.3.5.5 | Aliivibrio_sp._A10_bc56__testmultiplegenomes.RAST.CDS.1536 and Aliivibrio_sp._A10_bc56__testmultiplegenomes.RAST.CDS.1535 | -
carbamoyl phosphate L aspartate carbamoyltransferase | Carbamoyl phosphate + L-Aspartate -> H+ + Phosphate + N-Carbamoyl-L-aspartate | cytosol | 2.1.3.2 | Aliivibrio_sp._A10_bc56__testmultiplegenomes.RAST.CDS.652 or Aliivibrio_sp._A10_bc56__testmultiplegenomes.RAST.CDS.653 | -
S dihydroorotate amidohydrolase | H2O + dhor_S <-> H+ + N-Carbamoyl-L-aspartate | cytosol | 3.5.2.3 | Aliivibrio_sp._A10_bc56__testmultiplegenomes.RAST.CDS.3106 | -
5 Methylcytosine aminohydrolase | H2O + H+ + 5mtc -> Ammonium + Thymine | cytosol | 3.5.4.1 | Aliivibrio_sp._A10_bc56__testmultiplegenomes.RAST.CDS.1595 | -
dCMP aminohydrolase | H2O + H+ + DCMP -> Ammonium + DUMP | cytosol | 3.5.4.12 | Aliivibrio_sp._A10_bc56__testmultiplegenomes.RAST.CDS.2875 | -
5 10 Methylenetetrahydrofolate dUMP C methyltransferase | 5,10-Methylenetetrahydrofolate + DUMP -> 7,8-Dihydrofolate + DTMP | cytosol | 2.1.1.45 | Aliivibrio_sp._A10_bc56__testmultiplegenomes.RAST.CDS.596 | -
Thymidylate 5 phosphohydrolase | H2O + DTMP -> Phosphate + Thymidine | cytosol | 3.1.3.35, 3.1.3.5 | (Aliivibrio_sp._A10_bc56__testmultiplegenomes.RAST.CDS.1123 or Aliivibrio_sp._A10_bc56__testmultiplegenomes.RAST.CDS.541) or (Aliivibrio_sp._A10_bc56__testmultiplegenomes.RAST.CDS.3089 or Aliivibrio_sp._A10_bc56__testmultiplegenomes.RAST.CDS.1858 or Aliivibrio_sp._A10_bc56__testmultiplegenomes.RAST.CDS.2680 or Aliivibrio_sp._A10_bc56__testmultiplegenomes.RAST.CDS.2588) or Aliivibrio_sp._A10_bc56__testmultiplegenomes.RAST.CDS.541 | -
ATP thymidine 5 phosphotransferase | ATP + Thymidine -> H+ + ADP + DTMP | cytosol | 2.7.1.21 | Aliivibrio_sp._A10_bc56__testmultiplegenomes.RAST.CDS.85 | -
2 Deoxyuridine 5 monophosphate phosphohydrolase | H2O + DUMP -> Phosphate + Deoxyuridine | cytosol | 3.1.3.5 | Aliivibrio_sp._A10_bc56__testmultiplegenomes.RAST.CDS.541 or Aliivibrio_sp._A10_bc56__testmultiplegenomes.RAST.CDS.541 or (Aliivibrio_sp._A10_bc56__testmultiplegenomes.RAST.CDS.3089 or Aliivibrio_sp._A10_bc56__testmultiplegenomes.RAST.CDS.1858 or Aliivibrio_sp._A10_bc56__testmultiplegenomes.RAST.CDS.2588 or Aliivibrio_sp._A10_bc56__testmultiplegenomes.RAST.CDS.2680) or (Aliivibrio_sp._A10_bc56__testmultiplegenomes.RAST.CDS.1123 or Aliivibrio_sp._A10_bc56__testmultiplegenomes.RAST.CDS.541) | -
ATP deoxyuridine 5 phosphotransferase | ATP + Deoxyuridine -> H+ + ADP + DUMP | cytosol | 2.7.1.21 | Aliivibrio_sp._A10_bc56__testmultiplegenomes.RAST.CDS.85 | -
2 Deoxycytidine 5 monophosphate phosphohydrolase | H2O + DCMP -> Phosphate + Deoxycytidine | cytosol | 3.1.3.-, 3.1.3.5 | Aliivibrio_sp._A10_bc56__testmultiplegenomes.RAST.CDS.541 or (Aliivibrio_sp._A10_bc56__testmultiplegenomes.RAST.CDS.3089 or Aliivibrio_sp._A10_bc56__testmultiplegenomes.RAST.CDS.1858 or Aliivibrio_sp._A10_bc56__testmultiplegenomes.RAST.CDS.2588 or Aliivibrio_sp._A10_bc56__testmultiplegenomes.RAST.CDS.2680) or (Aliivibrio_sp._A10_bc56__testmultiplegenomes.RAST.CDS.541 or Aliivibrio_sp._A10_bc56__testmultiplegenomes.RAST.CDS.1123) | -
Deoxycytidine aminohydrolase | H2O + H+ + Deoxycytidine -> Ammonium + Deoxyuridine | cytosol | 3.5.4.14, 3.5.4.5 | Aliivibrio_sp._A10_bc56__testmultiplegenomes.RAST.CDS.2646 | -
Orotidine 5 phosphate diphosphate phospho alpha D ribosyl transferase | 5-Phospho-alpha-D-ribose 1-diphosphate + Orotate -> H+ + Diphosphate + Orotidine 5'-phosphate | cytosol | 2.4.2.10 | Aliivibrio_sp._A10_bc56__testmultiplegenomes.RAST.CDS.1174 | -
orotidine 5 phosphate carboxy lyase UMP forming | H+ + Orotidine 5'-phosphate -> CO2 + UMP | cytosol | 4.1.1.23 | Aliivibrio_sp._A10_bc56__testmultiplegenomes.RAST.CDS.245 | -
2 3 Cyclic UMP 3 nucleotidohydrolase | H2O + 2',3'-Cyclic UMP -> H+ + 3 UMP | cytosol | 3.1.4.16 | Aliivibrio_sp._A10_bc56__testmultiplegenomes.RAST.CDS.2680 or Aliivibrio_sp._A10_bc56__testmultiplegenomes.RAST.CDS.1403 | -
2 3 Cyclic CMP 3 nucleotidohydrolase | H2O + 2',3'-Cyclic CMP -> H+ + 3 CMP | cytosol | 3.1.4.16 | Aliivibrio_sp._A10_bc56__testmultiplegenomes.RAST.CDS.2680 or Aliivibrio_sp._A10_bc56__testmultiplegenomes.RAST.CDS.1403 | -
NADPH oxidized thioredoxin oxidoreductase | NADP+ + Reduced thioredoxin -> H+ + NADPH + Oxidized thioredoxin | cytosol | 1.6.4.5, 1.8.1.9 | Aliivibrio_sp._A10_bc56__testmultiplegenomes.RAST.CDS.1988 | -
2 Deoxyuridine 5 diphosphate oxidized thioredoxin 2 oxidoreductase | UDP + Reduced thioredoxin -> H2O + DUDP + Oxidized thioredoxin | cytosol | 1.17.4.1 | Aliivibrio_sp._A10_bc56__testmultiplegenomes.RAST.CDS.2293 or Aliivibrio_sp._A10_bc56__testmultiplegenomes.RAST.CDS.2294 | -